# Cardiolipin Biosynthesis CL(14:0/14:1(9Z)/16:1(11Z)/26:1(11Z)) (PW008572)

Organism: Saccharomyces cerevisiae S288C
Source: YMDB

## Reactions of these enzymes among the pathway's metabolites
1. PA(14:0/14:1(9Z)) + Hydrogen Ion + Cytidine triphosphate => Pyrophosphate + CDP-DG(14:0/14:1(9Z)); enzyme: Phosphatidate cytidylyltransferase (CDS1), Phosphatidate cytidylyltransferase, mitochondrial (TAM41)
2. CDP-DG(14:0/14:1(9Z)) + Glycerol 3-phosphate => PGP(16:0/16:0) + Hydrogen Ion + Cytidine monophosphate; enzyme: CDP-diacylglycerol--glycerol-3-phosphate 3-phosphatidyltransferase (PGS1)
3. PGP(16:0/16:0) + water => phosphate + PG(16:0/16:0); enzyme: Phosphatidylglycerophosphatase GEP4, mitochondrial (GEP4)
4. PG(16:0/16:0) + CDP-DG(16:1(11Z)/26:1(11Z)) => Cytidine monophosphate + Hydrogen Ion + CL(14:0/14:1(9Z)/16:1(11Z)/26:1(11Z)); enzyme: Cardiolipin synthase (CRD1)
5. CL(14:0/14:1(9Z)/16:1(11Z)/26:1(11Z)) => 1-MLCL(0:0/16:0/16:0/16:0); enzyme: Cld1p (N1P9W4)
6. 2-MLCL(16:0/16:0/16:0/0:0) => CL(14:0/14:1(9Z)/16:1(11Z)/26:1(11Z)); enzyme: Taz1p (N1NWI7)

## Proteins
Probable 1-acyl-sn-glycerol-3-phosphate acyltransferase (SLC1, YDL052C, P33333); Glycerol-3-phosphate O-acyltransferase 1 (GPT1, YBL011W, P32784); Glycerol-3-phosphate O-acyltransferase 2 (GPT2, YKR067W, P36148); Lysophospholipid acyltransferase (ALE1, YOR175C, Q08548); CDP-diacylglycerol--glycerol-3-phosphate 3-phosphatidyltransferase (PGS1, YCL004W, P25578); Phosphatidate cytidylyltransferase (CDS1, YBR029C, P38221); Cardiolipin synthase (CRD1, YDL142C, Q07560); Lipase 5 (TGL5, YOR081C, Q12043); Lipase 4 (TGL4, YKR089C, P36165); Phosphatidylglycerophosphatase GEP4, mitochondrial (GEP4, YHR100C, P38812); Taz1p (N1NWI7); Cld1p (N1P9W4); Mitochondrial distribution and morphology protein 35 (MDM35, YKL053C-A, O60200); Mitochondrial distribution and morphology protein 10 (MDM10, YAL010C, P18409); Maintenance of mitochondrial morphology protein 1 (MMM1, YLL006W, P41800); Mitochondrial distribution and morphology protein 34 (MDM34, YGL219C, P53083); Phosphatidate cytidylyltransferase, mitochondrial (TAM41, YGR046W, P53230); Protein UPS1, mitochondrial (UPS1, YLR193C, Q05776); Lysophosphatidic acid:oleoyl-CoA acyltransferase 1 (LOA1, YPR139C, Q06508); Mitochondrial distribution and morphology protein 12 (MDM12, YOL009C, Q92328)

## Metabolites
Coenzyme A; Glycerol 3-phosphate; Pyrophosphate; LPA(16:0/0:0); Cytidine triphosphate; Palmityl-CoA; Dihydroxyacetone phosphate; Cytidine monophosphate; NADPH; NADP; hexadec-2-enoyl-CoA; palmitoyl-CoA; hydron; water; phosphate; PA(16:0/16:1(9Z)); CL(14:0/14:1(9Z)/16:1(11Z)/26:1(11Z)); 1-MLCL(0:0/16:0/16:0/16:0); 2-MLCL(16:0/16:0/16:0/0:0); CDP-DG(14:0/14:1(9Z)); CDP-DG(16:1(11Z)/26:1(11Z)); PA(14:0/14:1(9Z)); PGP(16:0/16:0); PG(16:0/16:0); Glycerone phosphate